One subsystem of 371601.815 (emmamglass/ProbioticsAndWomensHealth), a genome-scale metabolic model of Bacteroides xylanisolvens: 8 reactions and 27 genes.
The model file names no subsystems; reactions are grouped by the subsystem or pathway that their identifiers have in BiGG, VMH, KEGG or MetaCyc, so a group may be only a fragment of its pathway.
The model names genes by KEGG entries, such as bxy:BXY_03010. These are probably homologs, not this organism's own genes.

- TTP + Glucose-1-phosphate ⇌ PPi + dTDPglucose in the cytosol. Dttp:Alpha-D-Glucose-1-Phosphate Thymidylyltransferase (EC 2.7.7.24), encoded by bxy:BXY_03010 or atm:ANT_03150 or bxy:BXY_13590.
- dTDPglucose → H2O + dTDP-4-oxo-6-deoxy-D-glucose in the cytosol. Dtdp-Glucose 4,6-Dehydratase (EC 4.2.1.46), encoded by fne:FSDG_00159 or bxy:BXY_03040 or bxy:BXY_13580 or aii:E4K63_02220.
- dTDP-4-oxo-6-deoxy-D-glucose ⇌ dTDP-4-oxo-L-rhamnose in the cytosol. dTDP-4-dehydro-6-deoxy-D-glucose 3,5-epimerase (EC 5.1.3.13), encoded by mez:Mtc_0190 or btho:Btheta7330_02898 or bxy:BXY_05500.
- NADPH + H+ + dTDP-4-oxo-L-rhamnose ⇌ dTDP-rhamnose + NADP in the cytosol. Dtdp-4-Dehydrorhamnose Reductase (EC 1.1.1.133), encoded by bxy:BXY_47070 or bxy:BXY_03030 or bxy:BXY_02780.
- ATP + D-Glucose ⇌ D-glucose-6-phosphate + ADP + H+ in the cytosol. Hexokinase (EC 2.7.1.1, 2.7.1.2), encoded by bxy:BXY_11840 or bcy:Bcer98_2991 or bxy:BXY_37610 or boa:Bovatus_02430 or bxy:BXY_26120 or bxy:BXY_17300 or myl:C3E77_01360.
- 6-O-phosphonato-alpha-D-glucopyranose → Inositol 3-phosphate in the cytosol. 1D-myo-inositol-3-phosphate lyase (isomerizing) (EC 5.5.1.4), encoded by bxy:BXY_45430.
- Inositol 3-phosphate + H2O → Phosphate + L-Inositol in the cytosol. Myo-Inositol-1(Or 4)-Monophosphatase (EC 3.1.3.25), encoded by bxy:BXY_19350.
- NAD + L-Inositol ⇌ 2-Inosose + NADH + H+ in the cytosol. myo-Inositol:NAD+ 2-oxidoreductase (EC 1.1.1.18), encoded by csc:Csac_2738 or abae:CL176_02685 or plh:VT85_08435 or gim:F1728_28710 or acac:EYQ97_12205.

Subsystem: Streptomycin biosynthesis